Oxidative Phosphorylation in an organism or community that the file does not name
Subsystem of EcanceriGB1 (maureencarey/paradigm), a genome-scale metabolic model of an organism or community that the file does not name. It holds 9 reactions and 8 genes.
The model file names no subsystems; reactions are grouped by the subsystem or pathway that their identifiers have in BiGG, VMH, KEGG or MetaCyc, so a group may be only a fragment of its pathway.

1. Thioredoxin reductase (NADPH) (TRDR), EC 1.6.4.5, 1.8.1.9
   H+ + NADPH + Oxidized thioredoxin => NADP+ + Reduced thioredoxin  (cytoplasm)
   Genes: ECANGB1_2444-t39_1-p1

2. Glycerol-3-phosphate dehydrogenase (menaquinone-8) (G3PD6)
   Glycerol 3-phosphate + Menaquinone 8 => Dihydroxyacetone phosphate + Menaquinol 8  (cytoplasm)
   Genes: ECANGB1_2518-t39_1-p1

3. Glycerol-3-phosphate dehydrogenase (ubiquinone-8) (G3PD5)
   Glycerol 3-phosphate + Ubiquinone-8 => Dihydroxyacetone phosphate + Ubiquinol-8  (cytoplasm)
   Genes: ECANGB1_2518-t39_1-p1

4. Calcium transport via ABC system (CA2abc), EC 3.6.3.8
   ATP [cytoplasm] + Calcium [extracellular] + H2O [cytoplasm] => ADP [cytoplasm] + Calcium [cytoplasm] + H+ [cytoplasm] + Phosphate [cytoplasm]
   Genes: ECANGB1_2230-t39_1-p1 or ECANGB1_821-t39_1-p1

5. Glycerol-3-phosphate dehydrogenase (demethylmenaquinone-8) (G3PD7), EC 1.1.99.5
   2-Demethylmenaquinone 8 + Glycerol 3-phosphate => 2-Demethylmenaquinol 8 + Dihydroxyacetone phosphate  (cytoplasm)
   Genes: ECANGB1_2518-t39_1-p1

6. ATP synthase (four protons for one ATP) (ATPS4r), EC 3.6.3.14
   ADP [cytoplasm] + 4 H+ [extracellular] + Phosphate [cytoplasm] => ATP [cytoplasm] + H2O [cytoplasm] + 3 H+ [cytoplasm]
   Genes: (ECANGB1_2435-t39_1-p1 and ECANGB1_2446-t39_1-p1 and ECANGB1_45-t39_1-p1) or (ECANGB1_2435-t39_1-p1 and ECANGB1_2446-t39_1-p1) or (ECANGB1_2435-t39_1-p1 and ECANGB1_45-t39_1-p1) or ECANGB1_2435-t39_1-p1

7. Inorganic diphosphatase (IDPhc), EC 3.6.1.1
   H2O + Diphosphate => 2 Phosphate  (cytoplasm)
   Genes: ECANGB1_599-t39_1-p1

8. Inorganic pyrophosphatase (IDPmc), EC 3.6.1.1
   H2O + Diphosphate => 2 Phosphate  (cytoplasm)
   Genes: ECANGB1_599-t39_1-p1

9. QRr
   H+ + NADPH + Ubiquinone => NADP+ + Ubiquinol  (cytoplasm)